One subsystem of csv_conversion (SystemsBioinformatics/cbmpy), a genome-scale metabolic model of an organism or community that the file does not name: 22 reactions.
The model file names no subsystems; reactions are grouped by the subsystem or pathway that their identifiers have in BiGG, VMH, KEGG or MetaCyc, so a group may be only a fragment of its pathway.

- Glycolate C2H3O3 [extracellular space] + H+ [extracellular space] <=> Glycolate C2H3O3 [cytosol] + H+ [cytosol]. glycolate transport via proton symport, reversible, no gene assigned.
- L-Glutamate [extracellular space] + H+ [extracellular space] <=> L-Glutamate [cytosol] + H+ [cytosol]. L-glutamate transport in/out via proton symporter, no gene assigned.
- Guanine [extracellular space] + H+ [extracellular space] => Guanine [cytosol] + H+ [cytosol]. guanine transport in via proton symport, no gene assigned.
- indlac [cytosol] => indlac [extracellular space]. indolelactate diffusion, no gene assigned.
- H+ [extracellular space] + L-Lactate [extracellular space] <=> H+ [cytosol] + L-Lactate [cytosol]. L-lactate reversible transport via proton symport, no gene assigned.
- O2 [extracellular space] <=> O2 [cytosol]. O2 transport in via diffusion, no gene assigned.
- Biotin [extracellular space] + H+ [extracellular space] => Biotin [cytosol] + H+ [cytosol]. Biotin uptake, no gene assigned.
- L-Aspartate [extracellular space] + H+ [extracellular space] <=> L-Aspartate [cytosol] + H+ [cytosol]. L-aspartate transport in via proton symport, no gene assigned.
- R R 2 3 Butanediol C4H10O2 [cytosol] <=> R R 2 3 Butanediol C4H10O2 [extracellular space]. (R,R)-butanediol transport in/out via diffusion reversible, no gene assigned.
- Phenylacetaldehyde [cytosol] <=> Phenylacetaldehyde [extracellular space]. phenylacetaldehyde transport, no gene assigned.
- H+ [extracellular space] + Pyruvate [extracellular space] <=> H+ [cytosol] + Pyruvate [cytosol]. pyruvate reversible transport via proton symport, no gene assigned.
- Adenine [extracellular space] + H+ [extracellular space] <=> Adenine [cytosol] + H+ [cytosol]. adenine transport via proton symport (reversible), no gene assigned.
- CO2 [extracellular space] <=> CO2 [cytosol]. CO2 transport out via diffusion, no gene assigned.
- L Ornithine C5H13N2O2 [extracellular space] + H+ [extracellular space] <=> L Ornithine C5H13N2O2 [cytosol] + H+ [cytosol]. L-ornithine transport in/out via proton symport, no gene assigned.
- H+ [extracellular space] + D-Sorbitol [extracellular space] <=> H+ [cytosol] + D-Sorbitol [cytosol]. D-sorbitol transport in via proton symport, no gene assigned.
- Cytosine [extracellular space] + H+ [extracellular space] <=> Cytosine [cytosol] + H+ [cytosol]. cytosine transport in/out via proton symporter, no gene assigned.
- Nicotinate [extracellular space] => Nicotinate [cytosol]. Nicotinic acid uptake, no gene assigned.
- H+ [extracellular space] + D-Ribose [extracellular space] => H+ [cytosol] + D-Ribose [cytosol]. ribose transport in via proton symporter, no gene assigned.
- H+ [extracellular space] + D-Lactate [extracellular space] <=> H+ [cytosol] + D-Lactate [cytosol]. D-lactate transport via proton symport, no gene assigned.
- Acetaldehyde [extracellular space] <=> Acetaldehyde [cytosol]. acetaldehyde reversible transport, no gene assigned.
- H+ [extracellular space] + pnto_R [extracellular space] <=> H+ [cytosol] + pnto_R [cytosol]. Pantothenate reversible transport via proton symport, no gene assigned.
- H+ [extracellular space] + Hypoxanthine [extracellular space] => H+ [cytosol] + Hypoxanthine [cytosol]. hypoxanthine transport in via proton symport, no gene assigned.

Subsystem: Transport, extracellular